De Novo Triacylglycerol Biosynthesis TG(i-24:0/i-21:0/a-21:0) (SMP0043250, PW044154)

Organism: Homo sapiens
Category: Metabolic

Description
A triglyceride (TG, triacylglycerol, TAG, or triacylglyceride) is an ester derived from glycerol and three fatty acids. Triglycerides are the main constituents of body fat in humans and other animals, as well as vegetable fat. They are also present in the blood to enable the bidirectional transference of adipose fat and blood glucose from the liver, and are a major component of human skin oils. (Wikipedia) De novo biosynthesis of triglycerides is also known as the phosphatidic acid pathway, and it is mainly associated with the liver and adipose tissue. All membrane-localized enzymes are coloured dark green in the image. First, dihydroxyacetone phosphate (or glycerone phosphate) from glycolysis is used by the cytosolic enzyme glycerol-3-phosphate dehydrogenase [NAD(+)] to synthesize sn-glycerol 3-phosphate. Second, the mitochondrial outer membrane enzyme glycerol-3-phosphate acyltransferase esterifies an acyl-group to the sn-1 position of sn-glycerol 3-phosphate to form 1-acyl-sn-glycerol 3-phosphate (lysophosphatidic acid or LPA). The next three steps are localized to the endoplasmic reticulum membrane. The enzyme 1-acyl-sn-glycerol-3-phosphate acyltransferase converts LPA into phosphatidic acid (1,2-diacyl-sn-glycerol 3-phosphate) by esterifying an acyl-group to the sn-2 position of the glycerol backbone. Next, magnesium-dependent phosphatidate phosphatase catalyzes the conversion of phosphatidic acid into diacylglycerol. Last, the enzyme diacylglycerol O-acyltransferase synthesizes triacylglycerol from diacylglycerol and a fatty acyl-CoA.

Proteins
Glycerol-3-phosphate acyltransferase 1, mitochondrial (GPAM, Q9HCL2); Glycerol-3-phosphate dehydrogenase [NAD(+)], cytoplasmic (GPD1, P21695); 1-acyl-sn-glycerol-3-phosphate acyltransferase alpha (AGPAT1, Q99943); Diacylglycerol O-acyltransferase 1 (DGAT1, O75907); Phosphatidate phosphatase LPIN1 (LPIN1, Q14693)

Metabolites
Anteisoheneicosanoyl-CoA; Coenzyme A; DG(i-24:0/i-21:0/0:0); Dihydroxyacetone phosphate; Glycerol 3-phosphate; Hydrogen Ion; Isoheneicosanoyl-CoA; Isotetracosanoyl-CoA; LPA(i-24:0/0:0); NAD; NADH; PA(i-24:0/i-21:0); Phosphate; TG(i-24:0/i-21:0/a-21:0); Water

Reactions
1. NADH + Dihydroxyacetone phosphate + Hydrogen Ion => NAD + Glycerol 3-phosphate; catalyst: Glycerol-3-phosphate dehydrogenase [NAD(+)], cytoplasmic (GPD1)
2. Isotetracosanoyl-CoA + Glycerol 3-phosphate => Coenzyme A + LPA(i-24:0/0:0); catalyst: Glycerol-3-phosphate acyltransferase 1, mitochondrial (GPAM)
3. Isoheneicosanoyl-CoA + LPA(i-24:0/0:0) => Coenzyme A + PA(i-24:0/i-21:0); catalyst: 1-acyl-sn-glycerol-3-phosphate acyltransferase alpha (AGPAT1)
4. PA(i-24:0/i-21:0) + Water => DG(i-24:0/i-21:0/0:0) + Phosphate; catalyst: Phosphatidate phosphatase LPIN1 (LPIN1)
5. Anteisoheneicosanoyl-CoA + DG(i-24:0/i-21:0/0:0) => Coenzyme A + TG(i-24:0/i-21:0/a-21:0); catalyst: Diacylglycerol O-acyltransferase 1 (DGAT1)

Linked pathways
Glycolysis via Dihydroxyacetone phosphate

References
PMID 18238778, PMID 21873652, PMID 16214399, PMID 8944226, PMID 24549054, PMID 7772607, PMID 14702039, PMID 17974005